SRR9220414.asm1 (Gibbons-Lab/2021_microbiome_course_data): Pentose and glucuronate interconversions
Organism: an organism or community that the file does not name
3 reactions and 2 genes.
The model file names no subsystems; reactions are grouped by the subsystem or pathway that their identifiers have in BiGG, VMH, KEGG or MetaCyc, so a group may be only a fragment of its pathway.

1. Alpha-N-arabinofuranosidase (ABFA)
   Alpha-L-Arabinan (3 subunits) + 2 H2O -> 3 L-Arabinose  (extracellular space)
   Genes: k141_43_71

2. Arabinose reductase (ARABR), EC 1.1.1.2, 1.1.1.21
   L-Arabinose + H+ + Nicotinamide adenine dinucleotide phosphate - reduced -> L Arabinitol + Nicotinamide adenine dinucleotide phosphate  (cytosol)
   Genes: k141_41_1

3. D-ribulokinase (D-ribulose) (RBK_Dr), EC 2.7.1.16, 2.7.1.47
   ATP + D-Ribulose -> ADP + H+ + D-Ribulose 5-phosphate  (cytosol)